Amino Acid Metabolism in an organism or community that the file does not name
Subsystem of L_lactis_fbc_delGLNS_delGLUSx_delGLUSy (behzadk/ParaGEM), a genome-scale metabolic model of an organism or community that the file does not name. It holds 3 reactions and 3 genes.
The model file names no subsystems; reactions are grouped by the subsystem or pathway that their identifiers have in BiGG, VMH, KEGG or MetaCyc, so a group may be only a fragment of its pathway.

1. L-alanine dehydrogenase (ALAD_L), EC 1.4.1.1
   L-Alanine + H2O + NAD+ => H+ + NADH + Ammonium + Pyruvate  (cytosol)
   Genes: AAK05335_1

2. Pyridoxal-5-phosphate synthase (PLPS)
   Glyceraldehyde 3-phosphate + L-Glutamine + Alpha-D-Ribose 5-phosphate => L-Glutamate + H+ + 3 H2O + Phosphate + Pyridoxal 5'-phosphate  (cytosol)

3. Ornithine transacetylase (ORNTAC), EC 2.3.1.35
   N2-Acetyl-L-ornithine + L-Glutamate <=> N-Acetyl-L-glutamate + Ornithine  (cytosol)
   Genes: AAK04896_1 or AAK05054_1